Pathway: Carbon fixation pathways in prokaryotes - Enterobacter hormaechei subsp. steigerwaltii
KEGG pathway ecly00720
Organism: Enterobacter hormaechei subsp. steigerwaltii (Prokaryotes > Bacteria > Enterobacteria > Enterobacter)
Derived from the reference map by orthology, which does not show that the pathway is active here.
Class: Metabolism > Energy metabolism

## Phosphate acetyltransferase-acetate kinase pathway, acetyl-CoA => acetate (module M00579, complete in this genome)
(1) Acetyl-CoA <=> Acetyl phosphate. Acetyl-CoA + Orthophosphate <=> CoA + Acetyl phosphate (R00230, EC 2.3.1.8). Catalysed by phosphate acetyltransferase: LI62_16900.
(2) Acetyl phosphate <=> Acetate. ATP + Acetate <=> ADP + Acetyl phosphate (R00315, EC 2.7.2.1). Catalysed by acetate kinase: LI62_16895.

## Reductive citrate cycle (Arnon-Buchanan cycle) (module M00173, partly present)
(1) Acetyl-CoA => Pyruvate. 2 Reduced ferredoxin + Acetyl-CoA + CO2 + 2 H+ <=> 2 Oxidized ferredoxin + Pyruvate + CoA (R01196, EC 1.2.7.1). Catalysed by pyruvate-ferredoxin/flavodoxin oxidoreductase: LI62_13605. Alternatively: Pyruvate + CoA + Oxidized flavodoxin <=> Acetyl-CoA + CO2 + Reduced flavodoxin (R10866, EC 1.2.8.1). Catalysed by pyruvate-ferredoxin/flavodoxin oxidoreductase: LI62_13605.
(2) Pyruvate => Phosphoenolpyruvate. ATP + Pyruvate + H2O <=> AMP + Phosphoenolpyruvate + Orthophosphate (R00199, EC 2.7.9.2). Catalysed by pyruvate, water dikinase: LI62_10020.
(3) Phosphoenolpyruvate => Oxaloacetate. Orthophosphate + Oxaloacetate <=> H2O + Phosphoenolpyruvate + CO2 (R00345, EC 4.1.1.31). Catalysed by phosphoenolpyruvate carboxylase: LI62_24195.
(4) Oxaloacetate => (S)-Malate. (S)-Malate + NAD+ <=> Oxaloacetate + NADH + H+ (R00342, EC 1.1.1.37). Catalysed by malate dehydrogenase: LI62_22230.
(5) (S)-Malate <=> Fumarate. (S)-Malate <=> Fumarate + H2O (R01082, EC 4.2.1.2). Catalysed by fumarate hydratase D: LI62_10195; fumarate hydratase, class I: LI62_10515, LI62_15565; fumarate hydratase, class II: fumC (LI62_10520).
(6) Fumarate <=> Succinate. Quinone + Succinate <=> Hydroquinone + Fumarate (R02164, EC 1.3.5.1). Catalysed by succinate dehydrogenase flavoprotein subunit: sdhA (LI62_07145); succinate dehydrogenase iron-sulfur subunit: sdhB (LI62_07150); succinate dehydrogenase cytochrome b subunit: sdhC (LI62_07135); succinate dehydrogenase membrane anchor subunit: sdhD (LI62_07140); succinate dehydrogenase flavoprotein subunit: LI62_02480; succinate dehydrogenase iron-sulfur subunit: LI62_02475; succinate dehydrogenase subunit C: LI62_02470; succinate dehydrogenase subunit D: LI62_02465. Alternatively: Succinate + NAD+ <=> Fumarate + NADH + H+ (R00402, EC 1.3.1.6). Catalysed by fumarate reductase (NADH): LI62_15555.
(7) Succinate => Succinyl-CoA. ATP + Succinate + CoA <=> ADP + Orthophosphate + Succinyl-CoA (R00405, EC 6.2.1.5). Catalysed by succinyl-CoA synthetase alpha subunit: LI62_07170; succinyl-CoA synthetase beta subunit: sucC (LI62_07165).
(8) Succinyl-CoA => 2-Oxoglutarate. Reaction R01197. No gene is listed for this step.
(9) 2-Oxoglutarate => Isocitrate. Isocitrate + NADP+ <=> 2-Oxoglutarate + CO2 + NADPH + H+ (R00267, EC 1.1.1.42). Catalysed by isocitrate dehydrogenase: LI62_09275.
(10) Isocitrate => cis-Aconitate. Isocitrate <=> cis-Aconitate + H2O (R01900, EC 4.2.1.3). Catalysed by aconitate hydratase 2 / 2-methylisocitrate dehydratase: LI62_04325; aconitate hydratase A / 2-methylisocitrate dehydratase: LI62_14015.
(11) cis-Aconitate => Citrate. Citrate <=> cis-Aconitate + H2O (R01325, EC 4.2.1.3). Catalysed by aconitate hydratase 2 / 2-methylisocitrate dehydratase: LI62_04325; aconitate hydratase A / 2-methylisocitrate dehydratase: LI62_14015.
(12) Citrate => (3S)-Citryl-CoA. Reaction R01322. No gene is listed for this step.
(13) (3S)-Citryl-CoA => Oxaloacetate + Acetyl-CoA. Reaction R00354. No gene is listed for this step.

## Further reactions
Acetyl-CoA => Malonyl-CoA. ATP + Acetyl-CoA + HCO3- <=> ADP + Orthophosphate + Malonyl-CoA (R00742, EC 6.4.1.2). Catalysed by acetyl-CoA carboxylase, biotin carboxylase subunit: LI62_22340; acetyl-CoA carboxylase carboxyl transferase subunit alpha: LI62_04665; acetyl-CoA carboxylase carboxyl transferase subunit beta: LI62_17020; acetyl-CoA carboxylase biotin carboxyl carrier protein: LI62_22335.
Acetoacetyl-CoA => Acetyl-CoA. 2 Acetyl-CoA <=> CoA + Acetoacetyl-CoA (R00238, EC 2.3.1.9). Catalysed by acetyl-CoA C-acetyltransferase: LI62_19745.
CO2 => Formate. CO2 + Hydrogen <=> Formate (R12754, EC 1.17.98.5). Catalysed by formate dehydrogenase (hydrogenase) / hydrogen-dependent carbon dioxide reductase: LI62_02120, LI62_02125, LI62_10095.
10-Formyltetrahydrofolate => 5,10-Methenyltetrahydrofolate. 5,10-Methenyltetrahydrofolate + H2O <=> 10-Formyltetrahydrofolate + H+ (R01655, EC 3.5.4.9). Catalysed by methylenetetrahydrofolate dehydrogenase (NADP+) / methenyltetrahydrofolate cyclohydrolase: LI62_05830.
5,10-Methenyltetrahydrofolate => 5,10-Methylenetetrahydrofolate. 5,10-Methylenetetrahydrofolate + NADP+ <=> 5,10-Methenyltetrahydrofolate + NADPH (R01220, EC 1.5.1.5). Catalysed by methylenetetrahydrofolate dehydrogenase (NADP+) / methenyltetrahydrofolate cyclohydrolase: LI62_05830.
5,10-Methylenetetrahydrofolate => 5-Methyltetrahydrofolate. 5-Methyltetrahydrofolate + NAD+ <=> 5,10-Methylenetetrahydrofolate + NADH + H+ (R07168, EC 1.5.1.54). Catalysed by methylenetetrahydrofolate reductase (NADH): metF (LI62_24215).
Acetate => Acetyl-CoA. ATP + Acetate + CoA <=> AMP + Diphosphate + Acetyl-CoA (R00235, EC 6.2.1.1). Catalysed by acetyl-CoA synthetase: LI62_02090.

## Modules complete in this genome
Phosphate acetyltransferase-acetate kinase pathway, acetyl-CoA => acetate (M00579)
